One subsystem of ModelinRefCondition_mgdg182_9_12_c (bgoli/cbmpy-dev), a genome-scale metabolic model of an organism or community that the file does not name: 3 reactions.
The model file names no subsystems; reactions are grouped by the subsystem or pathway that their identifiers have in BiGG, VMH, KEGG or MetaCyc, so a group may be only a fragment of its pathway.

- H2O + FMN → Phosphate + Riboflavin in the cytosol. acid phosphatase (FMN) (EC 3.1.3.102, 3.1.3.2), no gene assigned.
- 3 H2O + GTP → 2 H+ + Diphosphate + Formate + 2,5-Diamino-6-hydroxy-4-(5'-phosphoribosylamino)-pyrimidine in the cytosol. GTP cyclohydrolase II, no gene assigned.
- H+ + H2O + 2,5-Diamino-6-hydroxy-4-(5'-phosphoribosylamino)-pyrimidine → Ammonium + 5-Amino-6-(5'-phosphoribosylamino)uracil in the cytosol. diaminohydroxyphosphoribosylaminopyrimidine deaminase, no gene assigned.

Subsystem: Riboflavin metabolism